Flagellar assembly - Nocardioides sp. TF02-7
KEGG pathway nof02040
Organism: Nocardioides sp. TF02-7 (Prokaryotes > Bacteria > Actinomycetota > Nocardioides)
The steps and any description are KEGG's general ones. This genome's genes are matched to them by orthology.
Only part of this genome's gene assignments is listed here.
Class: Cellular Processes > Cell motility

[Genes]
- flgB (MF408_00875): flagellar basal-body rod protein FlgB [K02387]
- flgL (MF408_00790): flagellar hook-associated protein 3 FlgL [K02397]
- fliE (MF408_00885): flagellar hook-basal body complex protein FliE [K02408]
- fliF (MF408_00890): flagellar M-ring protein FliF [K02409]
- fliP (MF408_00975): flagellar biosynthesis protein FliP [K02419]
- fliQ (MF408_00980): flagellar biosynthesis protein FliQ [K02420]
- MF408_00840: flagellar protein FliS [K02422]
- MF408_06290: ABC transporter substrate-binding protein/permease [K02424]
